AGORA2 Escherichia coli KTE35: Fatty acid synthesis
Organism: Escherichia coli KTE35
133 reactions and 14 genes.

1. 10-methyl-trans-undec-2-enoyl-ACPNAD+ oxidoreductase (A-specific), EC 1.3.1.9
   10-methyl-trans-undec-2-enoyl-ACP + proton + Nicotinamide adenine dinucleotide - reduced => 10-methyl-undecanoyl-ACP + Nicotinamide adenine dinucleotide  (cytosol)
   Genes: WC3_RS16075

2. 10-methyl-undecanoyl-ACPmalonyl-[acyl-carrier-protein] C-acyltransferase (decarboxylating), EC 2.3.1.41
   10-methyl-undecanoyl-ACP + proton + Malonyl-[acyl-carrier protein] => 12-methyl-3-oxo-tridecanoyl-ACP + acyl carrier protein + Carbon dioxide  (cytosol)
   Genes: WC3_RS10585 and WC3_RS10565

3. 12-methyl-3-oxo-tridecanoyl-ACPNADP+ oxidoreductase, EC 1.1.1.100
   12-methyl-3-oxo-tridecanoyl-ACP + proton + Nicotinamide adenine dinucleotide phosphate - reduced <=> 12-methyl-3-hydroxy-tridecanoyl-ACP + Nicotinamide adenine dinucleotide phosphate  (cytosol)
   Genes: WC3_RS10575 or WC3_RS22360

4. Fatty-acyl-ACP synthase (n-C14:0ACP), reversed
   acyl carrier protein + Carbon dioxide + Water + Myristoyl-ACP (n-C14:0ACP) + 2 Nicotinamide adenine dinucleotide phosphate => Dodecanoyl-ACP (n-C12:0ACP) + 3 proton + Malonyl-[acyl-carrier protein] + 2 Nicotinamide adenine dinucleotide phosphate - reduced  (cytosol)

5. 3-oxoacyl-[acyl-carrier-protein] synthase (n-C14:0), EC 2.3.1.41
   Dodecanoyl-ACP (n-C12:0ACP) + proton + Malonyl-[acyl-carrier protein] => 3-Oxotetradecanoyl-[acyl-carrier protein] + acyl carrier protein + Carbon dioxide  (cytosol)
   Genes: (WC3_RS10585 and WC3_RS10565) or WC3_RS18435

6. 3-oxoacyl-[acyl-carrier-protein] reductase (n-C14:0), EC 1.1.1.100
   3-Oxotetradecanoyl-[acyl-carrier protein] + proton + Nicotinamide adenine dinucleotide phosphate - reduced <=> (R)-3-Hydroxytetradecanoyl-[acyl-carrier protein] + Nicotinamide adenine dinucleotide phosphate  (cytosol)
   Genes: WC3_RS22360 or WC3_RS10575

7. 3-hydroxyacyl-[acyl-carrier-protein] dehydratase (n-C14:0), EC 4.2.1.59
   (R)-3-Hydroxytetradecanoyl-[acyl-carrier protein] => Water + trans-Tetradec-2-enoyl-[acyl-carrier protein]  (cytosol)

8. enoyl-[acyl-carrier-protein] reductase (NADH) (n-C14:0), EC 1.3.1.9
   proton + Nicotinamide adenine dinucleotide - reduced + trans-Tetradec-2-enoyl-[acyl-carrier protein] => Myristoyl-ACP (n-C14:0ACP) + Nicotinamide adenine dinucleotide  (cytosol)
   Genes: WC3_RS16075

9. 3-oxoacyl-[acyl-carrier-protein] synthase (n-C16:0), EC 2.3.1.41
   proton + Malonyl-[acyl-carrier protein] + Myristoyl-ACP (n-C14:0ACP) => 3-Oxohexadecanoyl-[acyl-carrier protein] + acyl carrier protein + Carbon dioxide  (cytosol)
   Genes: (WC3_RS10565 and WC3_RS10585) or WC3_RS18435

10. 3-oxoacyl-[acyl-carrier-protein] reductase (n-C16:0), EC 1.1.1.100
   3-Oxohexadecanoyl-[acyl-carrier protein] + proton + Nicotinamide adenine dinucleotide phosphate - reduced <=> R-3-hydroxypalmitoyl-[acyl-carrier protein] + Nicotinamide adenine dinucleotide phosphate  (cytosol)
   Genes: WC3_RS10575 or WC3_RS22360

11. 3-hydroxyacyl-[acyl-carrier-protein] dehydratase (n-C16:0), EC 4.2.1.59
   R-3-hydroxypalmitoyl-[acyl-carrier protein] => Water + trans-Hexadec-2-enoyl-[acyl-carrier protein]  (cytosol)

12. enoyl-[acyl-carrier-protein] reductase (NADH) (n-C16:0), EC 1.3.1.9
   proton + Nicotinamide adenine dinucleotide - reduced + trans-Hexadec-2-enoyl-[acyl-carrier protein] => Nicotinamide adenine dinucleotide + Palmitoyl-ACP (n-C16:0ACP)  (cytosol)
   Genes: WC3_RS16075

13. 3-oxoacyl-[acyl-carrier-protein] synthase (n-C18:0), EC 2.3.1.41
   proton + Malonyl-[acyl-carrier protein] + Palmitoyl-ACP (n-C16:0ACP) => 3-Oxooctadecanoyl-[acyl-carrier protein] + acyl carrier protein + Carbon dioxide  (cytosol)
   Genes: WC3_RS10585 and WC3_RS10565

14. 3-oxoacyl-[acyl-carrier-protein] reductase (n-C18:0), EC 1.1.1.100
   3-Oxooctadecanoyl-[acyl-carrier protein] + proton + Nicotinamide adenine dinucleotide phosphate - reduced <=> (R)-3-Hydroxyoctadecanoyl-[acyl-carrier protein] + Nicotinamide adenine dinucleotide phosphate  (cytosol)
   Genes: WC3_RS10575 or WC3_RS22360

15. 3-hydroxyacyl-[acyl-carrier-protein] dehydratase (n-C18:0), EC 4.2.1.59
   (R)-3-Hydroxyoctadecanoyl-[acyl-carrier protein] => Water + trans-octadec-2-enoyl-[acyl-carrier protein]  (cytosol)

16. enoyl-[acyl-carrier-protein] reductase (NADH) (n-C18:0), EC 1.3.1.9
   proton + Nicotinamide adenine dinucleotide - reduced + trans-octadec-2-enoyl-[acyl-carrier protein] => Nicotinamide adenine dinucleotide + Octadecanoyl-ACP (n-C18:0ACP)  (cytosol)
   Genes: WC3_RS16075

17. 3-oxoacyl-[acyl-carrier-protein] synthase (n-C10:0), EC 2.3.1.41
   proton + Malonyl-[acyl-carrier protein] + Octanoyl-ACP (n-C8:0ACP) => 3-Oxodecanoyl-[acyl-carrier protein] + acyl carrier protein + Carbon dioxide  (cytosol)
   Genes: (WC3_RS10565 and WC3_RS10585) or WC3_RS18435

18. 3-oxoacyl-[acyl-carrier-protein] reductase (n-C10:0), EC 1.1.1.100
   3-Oxodecanoyl-[acyl-carrier protein] + proton + Nicotinamide adenine dinucleotide phosphate - reduced <=> (R)-3-Hydroxydecanoyl-[acyl-carrier protein] + Nicotinamide adenine dinucleotide phosphate  (cytosol)
   Genes: WC3_RS22360 or WC3_RS10575

19. 3-hydroxyacyl-[acyl-carrier-protein] dehydratase (n-C10:0), EC 4.2.1.59
   (R)-3-Hydroxydecanoyl-[acyl-carrier protein] => Water + trans-Dec-2-enoyl-[acyl-carrier protein]  (cytosol)

20. enoyl-[acyl-carrier-protein] reductase (NADH) (n-C10:0), EC 1.3.1.9
   proton + Nicotinamide adenine dinucleotide - reduced + trans-Dec-2-enoyl-[acyl-carrier protein] => Decanoyl-ACP (n-C10:0ACP) + Nicotinamide adenine dinucleotide  (cytosol)
   Genes: WC3_RS16075

21. 3-oxoacyl-[acyl-carrier-protein] synthase (n-C12:0), EC 2.3.1.41
   Decanoyl-ACP (n-C10:0ACP) + proton + Malonyl-[acyl-carrier protein] => 3-Oxododecanoyl-[acyl-carrier protein] + acyl carrier protein + Carbon dioxide  (cytosol)
   Genes: (WC3_RS10565 and WC3_RS10585) or WC3_RS18435

22. 3-oxoacyl-[acyl-carrier-protein] reductase (n-C12:0), EC 1.1.1.100
   3-Oxododecanoyl-[acyl-carrier protein] + proton + Nicotinamide adenine dinucleotide phosphate - reduced <=> (R)-3-Hydroxydodecanoyl-[acyl-carrier protein] + Nicotinamide adenine dinucleotide phosphate  (cytosol)
   Genes: WC3_RS22360 or WC3_RS10575

23. 3-hydroxyacyl-[acyl-carrier-protein] dehydratase (n-C12:0), EC 4.2.1.59
   (R)-3-Hydroxydodecanoyl-[acyl-carrier protein] => Water + trans-Dodec-2-enoyl-[acyl-carrier protein]  (cytosol)

24. enoyl-[acyl-carrier-protein] reductase (NADH) (n-C12:0), EC 1.3.1.9
   proton + Nicotinamide adenine dinucleotide - reduced + trans-Dodec-2-enoyl-[acyl-carrier protein] => Dodecanoyl-ACP (n-C12:0ACP) + Nicotinamide adenine dinucleotide  (cytosol)
   Genes: WC3_RS16075

25. 10-methyl-dodecanoyl-ACPmalonyl-[acyl-carrier-protein] C-acyltransferase (decarboxylating), EC 2.3.1.41
   10-methyl-dodecanoyl-ACP + proton + Malonyl-[acyl-carrier protein] => 12-methyl-3-oxo-tetra-decanoyl-ACP + acyl carrier protein + Carbon dioxide  (cytosol)
   Genes: WC3_RS10565 and WC3_RS10585

26. 12-methyl-3-oxo-tetra-decanoyl-ACPNADP+ oxidoreductase, EC 1.1.1.100
   12-methyl-3-oxo-tetra-decanoyl-ACP + proton + Nicotinamide adenine dinucleotide phosphate - reduced <=> 12-methyl-3-hydroxy-tetra-decanoyl-ACP + Nicotinamide adenine dinucleotide phosphate  (cytosol)
   Genes: WC3_RS22360 or WC3_RS10575

27. 12-methyl-3-hydroxy-tetra-decanoyl-ACP hydro-lyase, EC 4.2.1.59
   12-methyl-3-hydroxy-tetra-decanoyl-ACP => 12-methyl-trans-tetra-dec-2-enoyl-ACP + Water  (cytosol)

28. 12-methyl-trans-tetra-dec-2-enoyl-ACPNAD+ oxidoreductase (A-specific), EC 1.3.1.9
   12-methyl-trans-tetra-dec-2-enoyl-ACP + proton + Nicotinamide adenine dinucleotide - reduced => 12-methyl-tetra-decanoyl-ACP + Nicotinamide adenine dinucleotide  (cytosol)
   Genes: WC3_RS16075

29. 12-methyl-tetra-decanoyl-ACPmalonyl-[acyl-carrier-protein] C-acyltransferase (decarboxylating), EC 2.3.1.41
   12-methyl-tetra-decanoyl-ACP + proton + Malonyl-[acyl-carrier protein] => 14-methyl-3-oxo-hexa-decanoyl-ACP + acyl carrier protein + Carbon dioxide  (cytosol)
   Genes: WC3_RS10585 and WC3_RS10565

30. 14-methyl-3-oxo-hexa-decanoyl-ACPNADP+ oxidoreductase, EC 1.1.1.100
   14-methyl-3-oxo-hexa-decanoyl-ACP + proton + Nicotinamide adenine dinucleotide phosphate - reduced <=> 14-methyl-3-hydroxy-hexa-decanoyl-ACP + Nicotinamide adenine dinucleotide phosphate  (cytosol)
   Genes: WC3_RS10575 or WC3_RS22360

31. 14-methyl-3-hydroxy-hexa-decanoyl-ACP hydro-lyase, EC 4.2.1.59
   14-methyl-3-hydroxy-hexa-decanoyl-ACP => 14-methyl-trans-hexa-dec-2-enoyl-ACP + Water  (cytosol)

32. 14-methyl-trans-hexa-dec-2-enoyl-ACPNAD+ oxidoreductase (A-specific), EC 1.3.1.9
   14-methyl-trans-hexa-dec-2-enoyl-ACP + proton + Nicotinamide adenine dinucleotide - reduced => 14-methyl-hexa-decanoyl-ACP + Nicotinamide adenine dinucleotide  (cytosol)
   Genes: WC3_RS16075

33. 11-methyl-dodecanoyl-ACPmalonyl-[acyl-carrier-protein] C-acyltransferase (decarboxylating), EC 2.3.1.41
   11-methyl-dodecanoyl-ACP + proton + Malonyl-[acyl-carrier protein] => 13-methyl-3-oxo-tetra-decanoyl-ACP + acyl carrier protein + Carbon dioxide  (cytosol)
   Genes: WC3_RS10565 and WC3_RS10585

34. 13-methyl-3-oxo-tetra-decanoyl-ACPNADP+ oxidoreductase, EC 1.1.1.100
   13-methyl-3-oxo-tetra-decanoyl-ACP + proton + Nicotinamide adenine dinucleotide phosphate - reduced <=> 13-methyl-3-hydroxy-tetra-decanoyl-ACP + Nicotinamide adenine dinucleotide phosphate  (cytosol)
   Genes: WC3_RS10575 or WC3_RS22360

35. 13-methyl-3-hydroxy-tetra-decanoyl-ACP hydro-lyase, EC 4.2.1.59
   13-methyl-3-hydroxy-tetra-decanoyl-ACP => 13-methyl-trans-tetra-dec-2-enoyl-ACP + Water  (cytosol)

36. 13-methyl-trans-tetra-dec-2-enoyl-ACPNAD+ oxidoreductase (A-specific), EC 1.3.1.9
   13-methyl-trans-tetra-dec-2-enoyl-ACP + proton + Nicotinamide adenine dinucleotide - reduced => 13-methyl-tetra-decanoyl-ACP + Nicotinamide adenine dinucleotide  (cytosol)
   Genes: WC3_RS16075

37. 13-methyl-tetra-decanoyl-ACPmalonyl-[acyl-carrier-protein] C-acyltransferase (decarboxylating), EC 2.3.1.41
   13-methyl-tetra-decanoyl-ACP + proton + Malonyl-[acyl-carrier protein] => 15-methyl-3-oxo-hexa-decanoyl-ACP + acyl carrier protein + Carbon dioxide  (cytosol)
   Genes: WC3_RS10585 and WC3_RS10565

38. 15-methyl-3-oxo-hexa-decanoyl-ACPNADP+ oxidoreductase, EC 1.1.1.100
   15-methyl-3-oxo-hexa-decanoyl-ACP + proton + Nicotinamide adenine dinucleotide phosphate - reduced <=> 15-methyl-3-hydroxy-hexa-decanoyl-ACP + Nicotinamide adenine dinucleotide phosphate  (cytosol)
   Genes: WC3_RS22360 or WC3_RS10575

39. 15-methyl-3-hydroxy-hexa-decanoyl-ACP hydro-lyase, EC 4.2.1.59
   15-methyl-3-hydroxy-hexa-decanoyl-ACP => 15-methyl-trans-hexa-dec-2-enoyl-ACP + Water  (cytosol)

40. 15-methyl-trans-hexa-dec-2-enoyl-ACPNAD+ oxidoreductase (A-specific), EC 1.3.1.9
   15-methyl-trans-hexa-dec-2-enoyl-ACP + proton + Nicotinamide adenine dinucleotide - reduced => 15-methyl-hexa-decanoyl-ACP + Nicotinamide adenine dinucleotide  (cytosol)
   Genes: WC3_RS16075

41. 12-methyl-tridecanoyl-ACPmalonyl-[acyl-carrier-protein] C-acyltransferase (decarboxylating), EC 2.3.1.41
   12-methyl-tridecanoyl-ACP + proton + Malonyl-[acyl-carrier protein] => 14-methyl-3-oxo-pentadecanoyl-ACP + acyl carrier protein + Carbon dioxide  (cytosol)
   Genes: WC3_RS10585 and WC3_RS10565

42. 14-methyl-3-oxo-pentadecanoyl-ACPNADP+ oxidoreductase, EC 1.1.1.100
   14-methyl-3-oxo-pentadecanoyl-ACP + proton + Nicotinamide adenine dinucleotide phosphate - reduced <=> 14-methyl-3-hydroxy-pentadecanoyl-ACP + Nicotinamide adenine dinucleotide phosphate  (cytosol)
   Genes: WC3_RS22360 or WC3_RS10575

43. 2-methylpropionyl-ACPmalonyl-[acyl-carrier-protein] C-acyltransferase (decarboxylating), EC 2.3.1.41
   2-methylpropionyl-ACP,isobutyryl-ACP + proton + Malonyl-[acyl-carrier protein] => 4-methyl-3-oxo-pentanoyl-ACP + acyl carrier protein + Carbon dioxide  (cytosol)
   Genes: WC3_RS10565 and WC3_RS10585

44. 4-methyl-3-oxo-pentanoyl-ACPNADP+ oxidoreductase, EC 1.1.1.100
   4-methyl-3-oxo-pentanoyl-ACP + proton + Nicotinamide adenine dinucleotide phosphate - reduced <=> 4-methyl-3-hydroxy-pentanoyl-ACP + Nicotinamide adenine dinucleotide phosphate  (cytosol)
   Genes: WC3_RS10575 or WC3_RS22360

45. 3-methylbutanoyl-ACPmalonyl-[acyl-carrier-protein] C-acyltransferase (decarboxylating), EC 2.3.1.41
   3-methylbutanoyl-ACP,isovaleryl-ACP + proton + Malonyl-[acyl-carrier protein] => 5-methyl-3-oxo-hexanoyl-ACP + acyl carrier protein + Carbon dioxide  (cytosol)
   Genes: WC3_RS10565 and WC3_RS10585

46. 5-methyl-3-oxo-hexanoyl-ACPNADP+ oxidoreductase, EC 1.1.1.100
   5-methyl-3-oxo-hexanoyl-ACP + proton + Nicotinamide adenine dinucleotide phosphate - reduced <=> 5-methyl-3-hydroxy-hexanoyl-ACP + Nicotinamide adenine dinucleotide phosphate  (cytosol)
   Genes: WC3_RS22360 or WC3_RS10575

47. 5-methyl-3-hydroxy-hexanoyl-ACP hydro-lyase, EC 4.2.1.59
   5-methyl-3-hydroxy-hexanoyl-ACP => 5-methyl-trans-hex-2-enoyl-ACP + Water  (cytosol)

48. 5-methyl-trans-hex-2-enoyl-ACPNAD+ oxidoreductase (A-specific), EC 1.3.1.9
   5-methyl-trans-hex-2-enoyl-ACP + proton + Nicotinamide adenine dinucleotide - reduced => 5-methyl-hexanoyl-ACP + Nicotinamide adenine dinucleotide  (cytosol)
   Genes: WC3_RS16075

49. 5-methyl-hexanoyl-ACPmalonyl-[acyl-carrier-protein] C-acyltransferase (decarboxylating), EC 2.3.1.41
   5-methyl-hexanoyl-ACP + proton + Malonyl-[acyl-carrier protein] => 7-methyl-3-oxo-octanoyl-ACP + acyl carrier protein + Carbon dioxide  (cytosol)
   Genes: WC3_RS10565 and WC3_RS10585

50. 7-methyl-3-oxo-octanoyl-ACPNADP+ oxidoreductase, EC 1.1.1.100
   7-methyl-3-oxo-octanoyl-ACP + proton + Nicotinamide adenine dinucleotide phosphate - reduced <=> 7-methyl-3-hydroxy-octanoyl-ACP + Nicotinamide adenine dinucleotide phosphate  (cytosol)
   Genes: WC3_RS22360 or WC3_RS10575

51. 7-methyl-3-hydroxy-octanoyl-ACP hydro-lyase, EC 4.2.1.59
   7-methyl-3-hydroxy-octanoyl-ACP => 7-methyl-trans-oct-2-enoyl-ACP + Water  (cytosol)

52. 7-methyl-trans-oct-2-enoyl-ACPNAD+ oxidoreductase (A-specific), EC 1.3.1.9
   7-methyl-trans-oct-2-enoyl-ACP + proton + Nicotinamide adenine dinucleotide - reduced => 7-methyl-octanoyl-ACP + Nicotinamide adenine dinucleotide  (cytosol)
   Genes: WC3_RS16075

53. 7-methyl-octanoyl-ACPmalonyl-[acyl-carrier-protein] C-acyltransferase (decarboxylating), EC 2.3.1.41
   7-methyl-octanoyl-ACP + proton + Malonyl-[acyl-carrier protein] => 9-methyl-3-oxo-decanoyl-ACP + acyl carrier protein + Carbon dioxide  (cytosol)
   Genes: WC3_RS10585 and WC3_RS10565

54. 9-methyl-3-oxo-decanoyl-ACPNADP+ oxidoreductase, EC 1.1.1.100
   9-methyl-3-oxo-decanoyl-ACP + proton + Nicotinamide adenine dinucleotide phosphate - reduced <=> 9-methyl-3-hydroxy-decanoyl-ACP + Nicotinamide adenine dinucleotide phosphate  (cytosol)
   Genes: WC3_RS22360 or WC3_RS10575

55. 9-methyl-3-hydroxy-decanoyl-ACP hydro-lyase, EC 4.2.1.59
   9-methyl-3-hydroxy-decanoyl-ACP => 9-methyl-trans-dec-2-enoyl-ACP + Water  (cytosol)

56. 9-methyl-trans-dec-2-enoyl-ACPNAD+ oxidoreductase (A-specific), EC 1.3.1.9
   9-methyl-trans-dec-2-enoyl-ACP + proton + Nicotinamide adenine dinucleotide - reduced => 9-methyl-decanoyl-ACP + Nicotinamide adenine dinucleotide  (cytosol)
   Genes: WC3_RS16075

57. 9-methyl-decanoyl-ACPmalonyl-[acyl-carrier-protein] C-acyltransferase (decarboxylating), EC 2.3.1.41
   9-methyl-decanoyl-ACP + proton + Malonyl-[acyl-carrier protein] => 11-methyl-3-oxo-dodecanoyl-ACP + acyl carrier protein + Carbon dioxide  (cytosol)
   Genes: WC3_RS10565 and WC3_RS10585

58. 11-methyl-3-oxo-dodecanoyl-ACPNADP+ oxidoreductase, EC 1.1.1.100
   11-methyl-3-oxo-dodecanoyl-ACP + proton + Nicotinamide adenine dinucleotide phosphate - reduced <=> 11-methyl-3-hydroxy-dodecanoyl-ACP + Nicotinamide adenine dinucleotide phosphate  (cytosol)
   Genes: WC3_RS22360 or WC3_RS10575

59. 11-methyl-3-hydroxy-dodecanoyl-ACP hydro-lyase, EC 4.2.1.59
   11-methyl-3-hydroxy-dodecanoyl-ACP => 11-methyl-trans-dodec-2-enoyl-ACP + Water  (cytosol)

60. 11-methyl-trans-dodec-2-enoyl-ACPNAD+ oxidoreductase (A-specific), EC 1.3.1.9
   11-methyl-trans-dodec-2-enoyl-ACP + proton + Nicotinamide adenine dinucleotide - reduced => 11-methyl-dodecanoyl-ACP + Nicotinamide adenine dinucleotide  (cytosol)
   Genes: WC3_RS16075

61. 4-methyl-3-oxo-hexanoyl-ACPmalonyl-[acyl-carrier-protein] C-acyltransferase (decarboxylating), EC 2.3.1.41
   2-methylbutanoyl-ACP,2-methylbutyryl-ACP + proton + Malonyl-[acyl-carrier protein] => 4-methyl-3-oxo-hexanoyl-ACP + acyl carrier protein + Carbon dioxide  (cytosol)
   Genes: WC3_RS10565 and WC3_RS10585

62. 4-methyl-3-oxo-hexanoyl-ACPNADP+ oxidoreductase, EC 1.1.1.100
   4-methyl-3-oxo-hexanoyl-ACP + proton + Nicotinamide adenine dinucleotide phosphate - reduced <=> 4-methyl-3-hydroxy-hexanoyl-ACP + Nicotinamide adenine dinucleotide phosphate  (cytosol)
   Genes: WC3_RS10575 or WC3_RS22360

63. 4-methyl-3-hydroxy-hexanoyl-ACP hydro-lyase, EC 4.2.1.59
   4-methyl-3-hydroxy-hexanoyl-ACP => 4-methyl-trans-hex-2-enoyl-ACP + Water  (cytosol)

64. 4-methyl-trans-hex-2-enoyl-ACPNAD+ oxidoreductase (A-specific), EC 1.3.1.9
   4-methyl-trans-hex-2-enoyl-ACP + proton + Nicotinamide adenine dinucleotide - reduced => 4-methyl-hexanoyl-ACP + Nicotinamide adenine dinucleotide  (cytosol)
   Genes: WC3_RS16075

65. 4-methyl-hexanoyl-ACPmalonyl-[acyl-carrier-protein] C-acyltransferase (decarboxylating), EC 2.3.1.41
   4-methyl-hexanoyl-ACP + proton + Malonyl-[acyl-carrier protein] => 6-methyl-3-oxo-octanoyl-ACP + acyl carrier protein + Carbon dioxide  (cytosol)
   Genes: WC3_RS10585 and WC3_RS10565

66. 6-methyl-3-oxo-octanoyl-ACPNADP+ oxidoreductase, EC 1.1.1.100
   6-methyl-3-oxo-octanoyl-ACP + proton + Nicotinamide adenine dinucleotide phosphate - reduced <=> 6-methyl-3-hydroxy-octanoyl-ACP + Nicotinamide adenine dinucleotide phosphate  (cytosol)
   Genes: WC3_RS22360 or WC3_RS10575

67. 6-methyl-3-hydroxy-octanoyl-ACP hydro-lyase, EC 4.2.1.59
   6-methyl-3-hydroxy-octanoyl-ACP => 6-methyl-trans-oct-2-enoyl-ACP + Water  (cytosol)

68. 6-methyl-trans-oct-2-enoyl-ACPNAD+ oxidoreductase (A-specific), EC 1.3.1.9
   6-methyl-trans-oct-2-enoyl-ACP + proton + Nicotinamide adenine dinucleotide - reduced => 6-methyl-octanoyl-ACP + Nicotinamide adenine dinucleotide  (cytosol)
   Genes: WC3_RS16075

69. 6-methyl-octanoyl-ACPmalonyl-[acyl-carrier-protein] C-acyltransferase (decarboxylating), EC 2.3.1.41
   6-methyl-octanoyl-ACP + proton + Malonyl-[acyl-carrier protein] => 8-methyl-3-oxo-decanoyl-ACP + acyl carrier protein + Carbon dioxide  (cytosol)
   Genes: WC3_RS10565 and WC3_RS10585

70. 8-methyl-3-oxo-decanoyl-ACPNADP+ oxidoreductase, EC 1.1.1.100
   8-methyl-3-oxo-decanoyl-ACP + proton + Nicotinamide adenine dinucleotide phosphate - reduced <=> 8-methyl-3-hydroxy-decanoyl-ACP + Nicotinamide adenine dinucleotide phosphate  (cytosol)
   Genes: WC3_RS22360 or WC3_RS10575

71. 8-methyl-3-hydroxy-decanoyl-ACP hydro-lyase, EC 4.2.1.59
   8-methyl-3-hydroxy-decanoyl-ACP => 8-methyl-trans-dec-2-enoyl-ACP + Water  (cytosol)

72. 8-methyl-trans-dec-2-enoyl-ACPNAD+ oxidoreductase (A-specific), EC 1.3.1.9
   8-methyl-trans-dec-2-enoyl-ACP + proton + Nicotinamide adenine dinucleotide - reduced => 8-methyl-decanoyl-ACP + Nicotinamide adenine dinucleotide  (cytosol)
   Genes: WC3_RS16075

73. 8-methyl-decanoyl-ACPmalonyl-[acyl-carrier-protein] C-acyltransferase (decarboxylating), EC 2.3.1.41
   8-methyl-decanoyl-ACP + proton + Malonyl-[acyl-carrier protein] => 10-methyl-3-oxo-dodecanoyl-ACP + acyl carrier protein + Carbon dioxide  (cytosol)
   Genes: WC3_RS10585 and WC3_RS10565

74. 10-methyl-3-oxo-dodecanoyl-ACPNADP+ oxidoreductase, EC 1.1.1.100
   10-methyl-3-oxo-dodecanoyl-ACP + proton + Nicotinamide adenine dinucleotide phosphate - reduced <=> 10-methyl-3-hydroxy-dodecanoyl-ACP + Nicotinamide adenine dinucleotide phosphate  (cytosol)
   Genes: WC3_RS22360 or WC3_RS10575

75. 10-methyl-3-hydroxy-dodecanoyl-ACP hydro-lyase, EC 4.2.1.59
   10-methyl-3-hydroxy-dodecanoyl-ACP => 10-methyl-trans-dodec-2-enoyl-ACP + Water  (cytosol)

76. 10-methyl-trans-dodec-2-enoyl-ACPNAD+ oxidoreductase (A-specific), EC 1.3.1.9
   10-methyl-trans-dodec-2-enoyl-ACP + proton + Nicotinamide adenine dinucleotide - reduced => 10-methyl-dodecanoyl-ACP + Nicotinamide adenine dinucleotide  (cytosol)
   Genes: WC3_RS16075

77. 4-methyl-pentanoyl-ACPmalonyl-[acyl-carrier-protein] C-acyltransferase (decarboxylating), EC 2.3.1.41
   4-methyl-pentanoyl-ACP + proton + Malonyl-[acyl-carrier protein] => 6-methyl-3-oxo-heptanoyl-ACP + acyl carrier protein + Carbon dioxide  (cytosol)
   Genes: WC3_RS10585 and WC3_RS10565

78. 6-methyl-3-oxo-heptanoyl-ACPNADP+ oxidoreductase, EC 1.1.1.100
   6-methyl-3-oxo-heptanoyl-ACP + proton + Nicotinamide adenine dinucleotide phosphate - reduced <=> 6-methyl-3-hydroxy-heptanoyl-ACP + Nicotinamide adenine dinucleotide phosphate  (cytosol)
   Genes: WC3_RS10575 or WC3_RS22360

79. 3-oxoacyl-[acyl-carrier-protein] synthase (n-C6:0), EC 2.3.1.41
   Butyryl-ACP (n-C4:0ACP) + proton + Malonyl-[acyl-carrier protein] => 3-Oxohexanoyl-[acyl-carrier protein] + acyl carrier protein + Carbon dioxide  (cytosol)
   Genes: (WC3_RS10585 and WC3_RS10565) or WC3_RS18435

80. 3-oxoacyl-[acyl-carrier-protein] reductase (n-C6:0), EC 1.1.1.100
   3-Oxohexanoyl-[acyl-carrier protein] + proton + Nicotinamide adenine dinucleotide phosphate - reduced <=> (R)-3-Hydroxyhexanoyl-[acyl-carrier protein] + Nicotinamide adenine dinucleotide phosphate  (cytosol)
   Genes: WC3_RS22360 or WC3_RS10575

81. 3-hydroxyacyl-[acyl-carrier-protein] dehydratase (n-C6:0), EC 4.2.1.59
   (R)-3-Hydroxyhexanoyl-[acyl-carrier protein] => Water + trans-Hex-2-enoyl-[acyl-carrier protein]  (cytosol)

82. enoyl-[acyl-carrier-protein] reductase (NADH) (n-C6:0), EC 1.3.1.9
   proton + Nicotinamide adenine dinucleotide - reduced + trans-Hex-2-enoyl-[acyl-carrier protein] => Hexanoyl-ACP (n-C6:0ACP) + Nicotinamide adenine dinucleotide  (cytosol)
   Genes: WC3_RS16075

83. 3-oxoacyl-[acyl-carrier-protein] synthase (n-C8:0), EC 2.3.1.41
   proton + Hexanoyl-ACP (n-C6:0ACP) + Malonyl-[acyl-carrier protein] => 3-Oxooctanoyl-[acyl-carrier protein] + acyl carrier protein + Carbon dioxide  (cytosol)
   Genes: (WC3_RS10585 and WC3_RS10565) or WC3_RS18435

84. 3-oxoacyl-[acyl-carrier-protein] reductase (n-C8:0), EC 1.1.1.100
   3-Oxooctanoyl-[acyl-carrier protein] + proton + Nicotinamide adenine dinucleotide phosphate - reduced <=> (R)-3-Hydroxyoctanoyl-[acyl-carrier protein] + Nicotinamide adenine dinucleotide phosphate  (cytosol)
   Genes: WC3_RS22360 or WC3_RS10575

85. 3-hydroxyacyl-[acyl-carrier-protein] dehydratase (n-C8:0), EC 4.2.1.59
   (R)-3-Hydroxyoctanoyl-[acyl-carrier protein] => Water + trans-Oct-2-enoyl-[acyl-carrier protein]  (cytosol)

86. enoyl-[acyl-carrier-protein] reductase (NADH) (n-C8:0), EC 1.3.1.9
   proton + Nicotinamide adenine dinucleotide - reduced + trans-Oct-2-enoyl-[acyl-carrier protein] => Nicotinamide adenine dinucleotide + Octanoyl-ACP (n-C8:0ACP)  (cytosol)
   Genes: WC3_RS16075

87. 6-methyl-heptanoyl-ACPmalonyl-[acyl-carrier-protein] C-acyltransferase (decarboxylating), EC 2.3.1.41
   6-methyl-heptanoyl-ACP + proton + Malonyl-[acyl-carrier protein] => 8-methyl-3-oxo-nonanoyl-ACP + acyl carrier protein + Carbon dioxide  (cytosol)
   Genes: WC3_RS10565 and WC3_RS10585

88. 8-methyl-3-oxo-nonanoyl-ACPNADP+ oxidoreductase, EC 1.1.1.100
   8-methyl-3-oxo-nonanoyl-ACP + proton + Nicotinamide adenine dinucleotide phosphate - reduced <=> 8-methyl-3-hydroxy-nonanoyl-ACP + Nicotinamide adenine dinucleotide phosphate  (cytosol)
   Genes: WC3_RS22360 or WC3_RS10575

89. 8-methyl-nonanoyl-ACPmalonyl-[acyl-carrier-protein] C-acyltransferase (decarboxylating), EC 2.3.1.41
   8-methyl-nonanoyl-ACP + proton + Malonyl-[acyl-carrier protein] => 10-methyl-3-oxo-undecanoyl-ACP + acyl carrier protein + Carbon dioxide  (cytosol)
   Genes: WC3_RS10585 and WC3_RS10565

90. 10-methyl-3-oxo-undecanoyl-ACPNADP+ oxidoreductase, EC 1.1.1.100
   10-methyl-3-oxo-undecanoyl-ACP + proton + Nicotinamide adenine dinucleotide phosphate - reduced <=> 10-methyl-3-hydroxy-undecanoyl-ACP + Nicotinamide adenine dinucleotide phosphate  (cytosol)
   Genes: WC3_RS22360 or WC3_RS10575

91. beta-ketoacyl-ACP synthase, EC 2.3.1.41
   Acetyl-ACP + proton + Malonyl-[acyl-carrier protein] => acyl carrier protein + Acetoacetyl-ACP + Carbon dioxide  (cytosol)
   Genes: (WC3_RS10585 and WC3_RS10565) or WC3_RS18435

92. 3-oxoacyl-[acyl-carrier-protein] reductase (n-C4:0), EC 1.1.1.100
   Acetoacetyl-ACP + proton + Nicotinamide adenine dinucleotide phosphate - reduced <=> (3R)-3-Hydroxyacyl-[acyl-carrier protein] + Nicotinamide adenine dinucleotide phosphate  (cytosol)
   Genes: WC3_RS10575 or WC3_RS22360

93. 3-hydroxyacyl-[acyl-carrier-protein] dehydratase (n-C4:0), EC 4.2.1.59
   (3R)-3-Hydroxyacyl-[acyl-carrier protein] => But-2-enoyl-[acyl-carrier protein] + Water  (cytosol)

94. enoyl-[acyl-carrier-protein] reductase (NADH) (n-C4:0), EC 1.3.1.9
   But-2-enoyl-[acyl-carrier protein] + proton + Nicotinamide adenine dinucleotide - reduced => Butyryl-ACP (n-C4:0ACP) + Nicotinamide adenine dinucleotide  (cytosol)
   Genes: WC3_RS16075

95. 12-methyl-trans-tridec-2-enoyl-ACPNAD+ oxidoreductase (A-specific), EC 1.3.1.9
   12-methyl-trans-tridec-2-enoyl-ACP + proton + Nicotinamide adenine dinucleotide - reduced => 12-methyl-tridecanoyl-ACP + Nicotinamide adenine dinucleotide  (cytosol)
   Genes: WC3_RS16075

96. 14-methyl-trans-pentadec-2-enoyl-ACPNAD+ oxidoreductase (A-specific), EC 1.3.1.9
   14-methyl-trans-pentadec-2-enoyl-ACP + proton + Nicotinamide adenine dinucleotide - reduced => 14-methyl-pentadecanoyl-ACP + Nicotinamide adenine dinucleotide  (cytosol)
   Genes: WC3_RS16075

97. 4-methyl-trans-pent-2-enoyl-ACPNAD+ oxidoreductase (A-specific), EC 1.3.1.9
   4-methyl-trans-pent-2-enoyl-ACP + proton + Nicotinamide adenine dinucleotide - reduced => 4-methyl-pentanoyl-ACP + Nicotinamide adenine dinucleotide  (cytosol)
   Genes: WC3_RS16075

98. 6-methyl-trans-hept-2-enoyl-ACPNAD+ oxidoreductase (A-specific), EC 1.3.1.9
   6-methyl-trans-hept-2-enoyl-ACP + proton + Nicotinamide adenine dinucleotide - reduced => 6-methyl-heptanoyl-ACP + Nicotinamide adenine dinucleotide  (cytosol)
   Genes: WC3_RS16075

99. 8-methyl-trans-non-2-enoyl-ACPNAD+ oxidoreductase (A-specific), EC 1.3.1.9
   8-methyl-trans-non-2-enoyl-ACP + proton + Nicotinamide adenine dinucleotide - reduced => 8-methyl-nonanoyl-ACP + Nicotinamide adenine dinucleotide  (cytosol)
   Genes: WC3_RS16075

100. 3-hydroxyacyl-CoA dehydratase (3-hydroxyisobutyryl-CoA), EC 4.2.1.17
   2-Methylprop-2-enoyl-CoA + Water => (S)-3-Hydroxyisobutyryl-CoA  (cytosol)
   Genes: WC3_RS08335 or WC3_RS00570

101. 3-hydroxyacyl-CoA ((R)-3-hydroxybutanoyl-CoA), EC 4.2.1.55
   (R)-3-hydroxybutanoyl-CoA(4-) <=> crotonoyl-CoA(4-) + Water  (cytosol)
   Genes: WC3_RS22370 or WC3_RS22380

102. 3-hydroxyacyl-CoA dehydratase (3-hydroxybutanoyl-CoA), EC 4.2.1.17
   (S)-3-hydroxybutanoyl-CoA(4-) <=> crotonoyl-CoA(4-) + Water  (cytosol)
   Genes: WC3_RS08335 or WC3_RS00570

103. 2-Methylprop-2-enoyl-CoA (2-Methylbut-2-enoyl-CoA), EC 4.2.1.17
   2-methylcrotonoyl-CoA(4-) + Water <=> (2S,3S)-3-hydroxy-2-methylbutanoyl-CoA(4-)  (cytosol)
   Genes: WC3_RS00570 or WC3_RS08335

104. 3-hydroxyacyl-CoA dehydrogenase (2-Methylacetoacetyl-CoA), EC 1.1.1.35
   (2S,3S)-3-hydroxy-2-methylbutanoyl-CoA(4-) + Nicotinamide adenine dinucleotide <=> 2-methylacetoacetyl-CoA(4-) + proton + Nicotinamide adenine dinucleotide - reduced  (cytosol)
   Genes: (unknown gene and (WC3_RS08335 or WC3_RS00570)) or (WC3_RS08335 or WC3_RS00570)

105. Fatty-Acid- Coenzyme A Ligase (Tetradecanoate), EC 6.2.1.3
   ATP + Coenzyme A + tetradecanoate (n-C14:0) => AMP + Diphosphate + Tetradecanoyl-CoA (n-C14:0CoA)  (cytosol)
   Genes: WC3_RS13480 or WP_001295492.1

106. C160 Fatty Acid Activation, EC 6.2.1.3
   ATP + Coenzyme A + Hexadecanoate (n-C16:0) => AMP + Palmitoyl-CoA (n-C16:0CoA) + Diphosphate  (cytosol)
   Genes: WC3_RS13480 or WP_001295492.1

107. Fatty-Acid- Coenzyme A Ligase (Hexadecenoate)
   ATP + Coenzyme A + Hexadecenoate (n-C16:1) <=> AMP + Hexadecenoyl-CoA (n-C16:1CoA) + Diphosphate  (cytosol)
   Genes: WC3_RS13480 or WP_001295492.1

108. C180 Fatty Acid Activation, EC 6.2.1.3
   ATP + Coenzyme A + octadecanoate (n-C18:0) => AMP + Diphosphate + Stearoyl-CoA (n-C18:0CoA)  (cytosol)
   Genes: WC3_RS13480 or WP_001295492.1

109. C181 Fatty Acid Activation, EC 6.2.1.3
   ATP + Coenzyme A + octadecenoate (n-C18:1) => AMP + Octadecenoyl-CoA (n-C18:1CoA) + Diphosphate  (cytosol)
   Genes: WC3_RS13480 or WP_001295492.1

110. fatty-acid--CoA ligase (ANTEISO15), EC 6.2.1.3
   ATP + Coenzyme A + Fatty acid (Anteiso-C15:0) <=> fa4coa,Anteiso-C15:0 CoA Anteisopentadecanoyl-CoA + AMP + Diphosphate  (cytosol)
   Genes: WC3_RS13480 or WP_001295492.1

111. fatty-acid--CoA ligase (ANTEISO17), EC 6.2.1.3
   ATP + Coenzyme A + Fatty acid (Anteiso-C17:0) <=> fa12coa,Anteiso-C17:0 CoA Anteisoheptadecanoyl-CoA + AMP + Diphosphate  (cytosol)
   Genes: WP_001295492.1 or WC3_RS13480

112. fatty-acid--CoA ligase (ISO14), EC 6.2.1.3
   ATP + Coenzyme A + Fatty acid (Iso-C14:0) <=> AMP + fa1coa,Iso-C14:0 CoA Isotetradecanoyl-CoA + Diphosphate  (cytosol)
   Genes: WP_001295492.1 or WC3_RS13480

113. fatty-acid--CoA ligase (ISO15), EC 6.2.1.3
   ATP + Coenzyme A + Fatty acid (Iso-C15:0) <=> AMP + fa3coa,Iso-C15:0 CoA Isopentadecanoyl-CoA + Diphosphate  (cytosol)
   Genes: WP_001295492.1 or WC3_RS13480

114. fatty-acid--CoA ligase (ISO16), EC 6.2.1.3
   ATP + Coenzyme A + Fatty acid (iso-C16:0) <=> AMP + fa6coa,Iso-C16:0 CoA Isohexadecanoyl-CoA + Diphosphate  (cytosol)
   Genes: WP_001295492.1 or WC3_RS13480

115. fatty-acid--CoA ligase (ISO17), EC 6.2.1.3
   ATP + Coenzyme A + Fatty acid (Iso-C17:0) <=> AMP + fa11coa, Iso-C17:0 CoA Isoheptadecanoyl-CoA + Diphosphate  (cytosol)
   Genes: WP_001295492.1 or WC3_RS13480

116. 3-hydroxyacyl-CoA dehydrogenase (acetoacetyl-CoA), EC 1.1.1.35
   Acetoacetyl-CoA + proton + Nicotinamide adenine dinucleotide - reduced <=> (S)-3-hydroxybutanoyl-CoA(4-) + Nicotinamide adenine dinucleotide  (cytosol)
   Genes: ((WC3_RS00570 or WC3_RS08335) and unknown gene) or (WC3_RS00570 or WC3_RS08335)

117. 3-hydroxyacyl-CoA dehydrogenase (3-oxohexanoyl-CoA), EC 1.1.1.35
   3-Oxohexanoyl-CoA + proton + Nicotinamide adenine dinucleotide - reduced <=> (S)-3-Hydroxyhexanoyl-CoA + Nicotinamide adenine dinucleotide  (cytosol)
   Genes: ((WC3_RS08335 or WC3_RS00570) and unknown gene) or (WC3_RS00570 or WC3_RS08335)

118. 3-hydroxyacyl-CoA dehydrogenase (3-oxooctanoyl-CoA), EC 1.1.1.35
   3-Oxooctanoyl-CoA + proton + Nicotinamide adenine dinucleotide - reduced <=> (S)-3-Hydroxyoctanoyl-CoA + Nicotinamide adenine dinucleotide  (cytosol)
   Genes: (unknown gene and (WC3_RS08335 or WC3_RS00570)) or (WC3_RS08335 or WC3_RS00570)

119. 3-hydroxyacyl-CoA dehydratase (3-hydroxyoctanoyl-CoA), EC 4.2.1.17
   (S)-3-Hydroxyoctanoyl-CoA <=> Water + trans-Oct-2-enoyl-CoA  (cytosol)
   Genes: WC3_RS00570 or WC3_RS08335

120. 3-hydroxyacyl-CoA dehydrogenase (3-oxodecanoyl-CoA), EC 1.1.1.35
   3-Oxodecanoyl-CoA + proton + Nicotinamide adenine dinucleotide - reduced <=> (S)-3-Hydroxydecanoyl-CoA + Nicotinamide adenine dinucleotide  (cytosol)
   Genes: (unknown gene and (WC3_RS08335 or WC3_RS00570)) or (WC3_RS08335 or WC3_RS00570)

121. 3-hydroxyacyl-CoA dehydratase (3-hydroxydecanoyl-CoA), EC 4.2.1.17
   (S)-3-Hydroxydecanoyl-CoA <=> trans-Dec-2-enoyl-CoA + Water  (cytosol)
   Genes: WC3_RS08335 or WC3_RS00570

122. 3-hydroxyacyl-CoA dehydrogenase (3-oxododecanoyl-CoA), EC 1.1.1.35
   3-Oxododecanoyl-CoA + proton + Nicotinamide adenine dinucleotide - reduced <=> (S)-3-Hydroxydodecanoyl-CoA + Nicotinamide adenine dinucleotide  (cytosol)
   Genes: ((WC3_RS00570 or WC3_RS08335) and unknown gene) or (WC3_RS00570 or WC3_RS08335)

123. 3-hydroxyacyl-CoA dehydratase (3-hydroxydodecanoyl-CoA), EC 4.2.1.17
   (S)-3-Hydroxydodecanoyl-CoA <=> trans-Dodec-2-enoyl-CoA + Water  (cytosol)
   Genes: WC3_RS00570 or WC3_RS08335

124. 3-hydroxyacyl-CoA dehydrogenase (3-oxotetradecanoyl-CoA), EC 1.1.1.35
   3-Oxotetradecanoyl-CoA + proton + Nicotinamide adenine dinucleotide - reduced <=> (S)-3-Hydroxytetradecanoyl-CoA + Nicotinamide adenine dinucleotide  (cytosol)
   Genes: (unknown gene and (WC3_RS08335 or WC3_RS00570)) or (WC3_RS00570 or WC3_RS08335)

125. 3-hydroxyacyl-CoA dehydratase (3-hydroxytetradecanoyl-CoA), EC 4.2.1.17
   (S)-3-Hydroxytetradecanoyl-CoA <=> Water + trans-Tetradec-2-enoyl-CoA  (cytosol)
   Genes: WC3_RS00570 or WC3_RS08335

126. 3-hydroxyacyl-CoA dehydrogenase (3-oxohexadecanoyl-CoA), EC 1.1.1.35
   3-oxopalmitoyl-CoA(4-) + proton + Nicotinamide adenine dinucleotide - reduced <=> (S)-3-Hydroxyhexadecanoyl-CoA + Nicotinamide adenine dinucleotide  (cytosol)
   Genes: ((WC3_RS00570 or WC3_RS08335) and unknown gene) or (WC3_RS00570 or WC3_RS08335)

127. 3-hydroxyacyl-CoA dehydratase (3-hydroxyhexadecanoyl-CoA), EC 4.2.1.17
   (S)-3-Hydroxyhexadecanoyl-CoA <=> Water + trans-Hexadec-2-enoyl-CoA  (cytosol)
   Genes: WC3_RS08335 or WC3_RS00570

128. 3-hydroxyadipyl-CoA dehydrogenase (NADH), EC 1.1.1.35
   (3S)-3-Hydroxyadipyl-CoA + Nicotinamide adenine dinucleotide => proton + Nicotinamide adenine dinucleotide - reduced + 3-Oxoadipyl-CoA  (cytosol)
   Genes: ((WC3_RS08335 or WC3_RS00570) and unknown gene) or (WC3_RS00570 or WC3_RS08335)

129. Palmitoyl Coenzyme A Hydrolase
   docosanoylcoa + Water <=> Coenzyme A + Behenic acid + proton  (cytosol)
   Genes: WC3_RS17570 or WC3_RS19905

130. Palmitoyl Coenzyme A Hydrolase, EC 3.1.2.2
   Water + tetracosanoyl-CoA (n-C24:0CoA) <=> Coenzyme A + proton + lignocerate  (cytosol)
   Genes: WC3_RS19905 or WC3_RS17570

131. RE3237
   Water + nervonyl coenzyme A <=> Coenzyme A + proton + nervonate  (cytosol)
   Genes: WC3_RS19905 or WC3_RS17570

132. RE3238
   11-cis-eicosenoyl-CoA + Water <=> Eicosenoic acid + Coenzyme A + proton  (cytosol)
   Genes: WC3_RS17570 or WC3_RS19905

133. RE3239
   cis-13-docosenoyl-CoA + Water <=> Coenzyme A + docosenoic acid (C22:1) + proton  (cytosol)
   Genes: WC3_RS19905 or WC3_RS17570

Genes: WC3_RS22360, WC3_RS10575, WC3_RS10565, WC3_RS10585, WC3_RS18435, WC3_RS16075, WC3_RS08335, WC3_RS00570, WC3_RS22370, WC3_RS22380, WC3_RS13480, WP_001295492.1, WC3_RS17570, WC3_RS19905